One subsystem of 1262839.0 (lanl/friendlyNets), a genome-scale metabolic model of Clostridium sp. CAG:780: 13 reactions.
The model file names no subsystems; reactions are grouped by the subsystem or pathway that their identifiers have in BiGG, VMH, KEGG or MetaCyc, so a group may be only a fragment of its pathway.

1. 1-Deoxy-D-xylulose-5-phosphate isomeroreductase, EC 1.1.1.267
   NADPH + H+ + 1-deoxy-D-xylulose5-phosphate => 2-C-methyl-D-erythritol4-phosphate + NADP  (cytosol)

2. CTP: 2-C-Methyl-D-erythritol 4-phosphate cytidylyltransferase, EC 2.7.7.60
   CTP + 2-C-methyl-D-erythritol4-phosphate => PPi + 4--cytidine5-diphospho-2-C-methyl-D-erythritol  (cytosol)

3. ATP:4-(Cytidine 5'-diphospho)-2-C-methyl-D-erythritol 2-phosphotransferase, EC 2.7.1.148
   4--cytidine5-diphospho-2-C-methyl-D-erythritol + ATP => ADP + H+ + 2-phospho-4--cytidine5-diphospho-2-C-methyl-D-erythritol  (cytosol)

4. 2-Phospho-4-(cytidine 5'-diphospho)-2-C-methyl-D-erythritol CMP-lyase (cyclizing), EC 4.6.1.12
   2-phospho-4--cytidine5-diphospho-2-C-methyl-D-erythritol => 2-C-methyl-D-erythritol2-4-cyclodiphosphate + CMP  (cytosol)

5. (E)-4-hydroxy-3-methylbut-2-en-1-yl-diphosphate:oxidized ferredoxinoxidoreductase (hydrating), EC 1.17.7.1
   2 H+ + 2-C-methyl-D-erythritol2-4-cyclodiphosphate + 2 Reducedferredoxin => H2O + 1-Hydroxy-2-methyl-2-butenyl 4-diphosphate + 2 Oxidizedferredoxin  (cytosol)

6. 1-hydroxy-2-methyl-2-(E)-butenyl 4-diphosphate reductase (dmpp), EC 1.17.1.2
   1-Hydroxy-2-methyl-2-butenyl 4-diphosphate + NADH + H+ => DMAPP + H2O + NAD  (cytosol)

7. Dimethylallyl-diphosphate:isopentenyl-diphosphate, EC 2.5.1.1
   Isopentenyldiphosphate + DMAPP => Geranyldiphosphate + PPi + H+  (cytosol)

8. Geranyl-diphosphate:isopentenyl-diphosphate geranyltrans-transferase, EC 2.5.1.10
   Isopentenyldiphosphate + Geranyldiphosphate => PPi + H+ + Farnesyldiphosphate  (cytosol)

9. (2E,6E)-farnesyl-diphosphate:isopentenyl-diphosphate farnesyltranstransferase (adding 4 isopentenyl units), EC 2.5.1.30
   4 Isopentenyldiphosphate + Farnesyldiphosphate => 4 PPi + 4 H+ + all-trans-Heptaprenyl diphosphate  (cytosol)

10. isopentenyl-diphosphate:NAD(P)+ oxidoreductase, EC 1.17.1.2
   NADPH + H+ + 1-Hydroxy-2-methyl-2-butenyl 4-diphosphate => H2O + NADP + Isopentenyldiphosphate  (cytosol)

11. (2E,6E)-farnesyl-diphosphate:isopentenyl-diphosphate cistransferase (adding 8 isopentenyl units), EC 2.5.1.31
   7 Isopentenyldiphosphate + trans,trans,cis-Geranylgeranyl diphosphate => 7 PPi + 7 H+ + Bactoprenyl diphosphate  (cytosol)

12. (R)-Mevalonate:NADP+ oxidoreductase (CoA acylating), EC 1.1.1.34
   HMG-CoA + 2 NADPH + 2 H+ => Mevalonic acid + 2 NADP + CoA  (cytosol)

13. isopentenyl phosphate kinase, EC 2.7.4.-, 2.7.4.26
   ATP + H+ + Isopentenyl phosphate => ADP + Isopentenyldiphosphate  (cytosol)

Subsystem: Terpenoid backbone biosynthesis